# Lysine degradation - Arthrobacter sp. PAMC25284
KEGG pathway artc00310
Organism: Arthrobacter sp. PAMC25284 (Prokaryotes > Bacteria > Actinomycetota > Arthrobacter)
Projected from a reference pathway through KEGG orthologs, so not all of it need apply to this organism.
Only part of this genome's gene assignments is listed here.
Class: Metabolism > Amino acid metabolism

Reactions:
5-Aminopentanoate <=> 5-Oxopentanoate. 5-Aminopentanoate + 2-Oxoglutarate <=> 5-Oxopentanoate + L-Glutamate (R02274, EC 2.6.1.48). Catalysed by 4-aminobutyrate aminotransferase / (S)-3-amino-2-methylpropionate transaminase / 5-aminovalerate transaminase: gabT (KY499_15075).
Acetoacetyl-CoA => Acetyl-CoA. 2 Acetyl-CoA <=> CoA + Acetoacetyl-CoA (R00238, EC 2.3.1.9). Catalysed by acetyl-CoA C-acetyltransferase: KY499_10290.
Enzyme N6-(dihydrolipoyl)lysine => Enzyme N6-(lipoyl)lysine. Enzyme N6-(dihydrolipoyl)lysine + NAD+ <=> Enzyme N6-(lipoyl)lysine + NADH + H+ (R07618, EC 1.8.1.4). Catalysed by dihydrolipoyl dehydrogenase: lpdA (KY499_04715).
